# Cardiolipin Biosynthesis CL(a-13:0/i-22:0/a-21:0/i-13:0)[rac] (SMP0488071)

Organism: Homo sapiens
Category: Metabolite Pathway / Metabolic

## Reactions among these elements
1. Dihydroxyacetone phosphate + NADH => Glycerol 3-phosphate + NAD; catalyst: Glycerol-3-phosphate dehydrogenase [NAD(+)], cytoplasmic (GPD1)
2. Anteisotridecanoyl-CoA + Glycerol 3-phosphate => Coenzyme A + LysoPA(a-13:0/0:0); catalyst: Glycerol-3-phosphate acyltransferase (GPAM)
3. LysoPA(a-13:0/0:0) + Isodocosanoyl-CoA => PA(a-13:0/i-22:0) + Coenzyme A; catalyst: 1-Acyl-sn-glycerol-3-phosphate acyltransferase epsilon (AGPAT5)
4. Cytidine triphosphate + PA(a-13:0/i-22:0) => Pyrophosphate + CDP-DG(a-13:0/i-22:0); catalyst: Phosphatidate cytidylyltransferase 2 (CDS2)
5. CDP-DG(a-13:0/i-22:0) + Glycerol 3-phosphate => PGP(a-13:0/i-22:0) + Cytidine monophosphate; catalyst: CDP-diacylglycerol--glycerol-3-phosphate 3-phosphatidyltransferase, mitochondrial (PGS1)

## Proteins
Glycerol-3-phosphate dehydrogenase [NAD(+)], cytoplasmic (GPD1, P21695); 1-Acyl-sn-glycerol-3-phosphate acyltransferase epsilon (AGPAT5, Q9NUQ2); Phosphatidate cytidylyltransferase 2 (CDS2, O95674); CDP-diacylglycerol--glycerol-3-phosphate 3-phosphatidyltransferase, mitochondrial (PGS1, Q32NB8); Phosphatidylglycerophosphatase and protein-tyrosine phosphatase 1 (PTPMT1, Q8WUK0); Cardiolipin synthase (CRLS1, Q9UJA2); Glycerol-3-phosphate acyltransferase

## Genes in the diagram
GPAM

## Metabolites
Anteisotridecanoyl-CoA; CDP-DG(a-13:0/i-22:0); CDP-DG(a-21:0/i-13:0); Coenzyme A; Cytidine monophosphate; Cytidine triphosphate; Dihydroxyacetone phosphate; Glycerol 3-phosphate; Hydrogen Ion; Isodocosanoyl-CoA; LysoPA(a-13:0/0:0); NAD; NADH; PA(a-13:0/i-22:0); PG(16:0/16:0); PGP(a-13:0/i-22:0); Phosphate; Pyrophosphate; Water

## Description
Cardiolipin (CL) is an important component of the inner mitochondrial membrane where it constitutes about 20% of the total lipid composition. It is essential for the optimal function of numerous enzymes that are involved in mitochondrial energy metabolism (Wikipedia). Cardiolipin biosynthesis occurs mainly in the mitochondria, but there also exists an alternative synthesis route for CDP-diacylglycerol that takes place in the endoplasmic reticulum. This second route may supplement this pathway. All membrane-localized enzymes are coloured dark green in the image. First, dihydroxyacetone phosphate (or glycerone phosphate) from glycolysis is used by the cytosolic enzyme glycerol-3-phosphate dehydrogenase [NAD(+)] to synthesize sn-glycerol 3-phosphate. Second, the mitochondrial outer membrane enzyme glycerol-3-phosphate acyltransferase esterifies an acyl-group to the sn-1 position of sn-glycerol 3-phosphate to form 1-acyl-sn-glycerol 3-phosphate (lysophosphatidic acid or LPA). Third, the enzyme 1-acyl-sn-glycerol-3-phosphate acyltransferase converts LPA into phosphatidic acid (PA or 1,2-diacyl-sn-glycerol 3-phosphate) by esterifying an acyl-group to the sn-2 position of the glycerol backbone. PA is then transferred to the inner mitochondrial membrane to continue cardiolipin synthesis. Fourth, magnesium-dependent phosphatidate cytidylyltransferase catalyzes the conversion of PA into CDP-diacylglycerol. Fifth, CDP-diacylglycerol--glycerol-3-phosphate 3-phosphatidyltransferase synthesizes phosphatidylglycerophosphate (PGP). Sixth, phosphatidylglycerophosphatase and protein-tyrosine phosphatase dephosphorylates PGP to form phosphatidylglycerol (PG). Last, cardiolipin synthase catalyzes the synthesis of cardiolipin by transferring a phosphatidyl group from a second CDP-diacylglycerol to PG. It requires a divalent metal cation cofactor.

## References
PMID 16678169, PMID 21173190, PMID 22409430, PMID 16460752, PMID 24549054, PMID 7772607, PMID 14702039, PMID 17974005